A KEGG organism pathway
Organism: Massilia oculi (Prokaryotes > Bacteria > Betaproteobacteria > Massilia) (part 1 of 3)
Derived from the reference map by orthology, which does not show that the pathway is active here.

[Reaction sequence 1]
Step 1: Pyruvate <=> (S)-2-Acetolactate. (S)-2-Acetolactate + CO2 <=> 2 Pyruvate (R00226, EC 2.2.1.6). Catalysed by acetolactate synthase I/II/III large subunit: DIR46_09065, DIR46_21335, ilvB (DIR46_23140); acetolactate synthase I/III small subunit: DIR46_21340.
Step 2: (S)-2-Acetolactate <=> 3-Hydroxy-3-methyl-2-oxobutanoic acid (R05071, EC 1.1.1.86). Catalysed by ketol-acid reductoisomerase: DIR46_21345.
Step 3: 3-Hydroxy-3-methyl-2-oxobutanoic acid <=> (R)-2,3-Dihydroxy-3-methylbutanoate. (R)-2,3-Dihydroxy-3-methylbutanoate + NADP+ <=> 3-Hydroxy-3-methyl-2-oxobutanoic acid + NADPH + H+ (R04440, EC 1.1.1.86). Catalysed by ketol-acid reductoisomerase: DIR46_21345.
- Alternative to steps 2-3: (S)-2-Acetolactate => (R)-2,3-Dihydroxy-3-methylbutanoate. (R)-2,3-Dihydroxy-3-methylbutanoate + NADP+ <=> (S)-2-Acetolactate + NADPH + H+ (R04439, EC 1.1.1.86). Catalysed by ketol-acid reductoisomerase: DIR46_21345.
Step 4: (R)-2,3-Dihydroxy-3-methylbutanoate <=> 3-Methyl-2-oxobutanoic acid. (R)-2,3-Dihydroxy-3-methylbutanoate <=> 3-Methyl-2-oxobutanoic acid + H2O (R04441, EC 4.2.1.9). Catalysed by dihydroxy-acid dehydratase: DIR46_22335.
Step 5: 3-Methyl-2-oxobutanoic acid <=> L-Valine. L-Valine + 2-Oxoglutarate <=> 3-Methyl-2-oxobutanoic acid + L-Glutamate (R01214, EC 2.6.1.42). Catalysed by branched-chain amino acid aminotransferase: DIR46_04695.
Step 6: New starting compound: 2-Oxobutanoate <=> (S)-2-Aceto-2-hydroxybutanoate. Pyruvate + 2-Oxobutanoate <=> (S)-2-Aceto-2-hydroxybutanoate + CO2 (R08648, EC 2.2.1.6). Catalysed by acetolactate synthase I/II/III large subunit: DIR46_09065, DIR46_21335, ilvB; acetolactate synthase I/III small subunit: DIR46_21340.
Step 7: (S)-2-Aceto-2-hydroxybutanoate <=> (R)-3-Hydroxy-3-methyl-2-oxopentanoate (R05069, EC 1.1.1.86). Catalysed by ketol-acid reductoisomerase: DIR46_21345.
Step 8: (R)-3-Hydroxy-3-methyl-2-oxopentanoate <=> (R)-2,3-Dihydroxy-3-methylpentanoate. (R)-2,3-Dihydroxy-3-methylpentanoate + NADP+ <=> (R)-3-Hydroxy-3-methyl-2-oxopentanoate + NADPH + H+ (R05068, EC 1.1.1.86). Catalysed by ketol-acid reductoisomerase: DIR46_21345.
Step 9: (R)-2,3-Dihydroxy-3-methylpentanoate <=> (S)-3-Methyl-2-oxopentanoic acid. (R)-2,3-Dihydroxy-3-methylpentanoate <=> (S)-3-Methyl-2-oxopentanoic acid + H2O (R05070, EC 4.2.1.9). Catalysed by dihydroxy-acid dehydratase: DIR46_22335.
Step 10: (S)-3-Methyl-2-oxopentanoic acid <=> L-Isoleucine. L-Isoleucine + 2-Oxoglutarate <=> (S)-3-Methyl-2-oxopentanoic acid + L-Glutamate (R02199, EC 2.6.1.42). Catalysed by branched-chain amino acid aminotransferase: DIR46_04695.

[Reaction sequence 2]
Step 1: 5-Phospho-alpha-D-ribose 1-diphosphate <=> 1-(5-Phospho-D-ribosyl)-ATP. 1-(5-Phospho-D-ribosyl)-ATP + Diphosphate <=> ATP + 5-Phospho-alpha-D-ribose 1-diphosphate (R01071, EC 2.4.2.17). Catalysed by ATP phosphoribosyltransferase: DIR46_14365; ATP phosphoribosyltransferase regulatory subunit: DIR46_21005.
Step 2: 1-(5-Phospho-D-ribosyl)-ATP <=> Phosphoribosyl-AMP. 1-(5-Phospho-D-ribosyl)-ATP + H2O <=> Phosphoribosyl-AMP + Diphosphate (R04035, EC 3.6.1.31). Catalysed by phosphoribosyl-ATP pyrophosphohydrolase: DIR46_14410.
Step 3: Phosphoribosyl-AMP <=> 5-(5-Phospho-D-ribosylaminoformimino)-1-(5-phosphoribosyl)-imidazole-4-carboxamide. Phosphoribosyl-AMP + H2O <=> 5-(5-Phospho-D-ribosylaminoformimino)-1-(5-phosphoribosyl)-imidazole-4-carboxamide (R04037, EC 3.5.4.19). Catalysed by phosphoribosyl-AMP cyclohydrolase: DIR46_14405.
Step 4: 5-(5-Phospho-D-ribosylaminoformimino)-1-(5-phosphoribosyl)-imidazole-4-carboxamide <=> N-(5'-Phospho-D-1'-ribulosylformimino)-5-amino-1-(5''-phospho-D-ribosyl)-4-imidazolecarboxamide (R04640, EC 5.3.1.16). Catalysed by phosphoribosylformimino-5-aminoimidazole carboxamide ribotide isomerase: hisA (DIR46_14395).
Step 5: N-(5'-Phospho-D-1'-ribulosylformimino)-5-amino-1-(5''-phospho-D-ribosyl)-4-imidazolecarboxamide <=> D-erythro-1-(Imidazol-4-yl)glycerol 3-phosphate. N-(5'-Phospho-D-1'-ribulosylformimino)-5-amino-1-(5''-phospho-D-ribosyl)-4-imidazolecarboxamide + L-Glutamine <=> D-erythro-1-(Imidazol-4-yl)glycerol 3-phosphate + 1-(5'-Phosphoribosyl)-5-amino-4-imidazolecarboxamide + L-Glutamate (R04558, EC 4.3.2.10). Catalysed by imidazole glycerol-phosphate synthase subunit HisF: DIR46_14400; imidazole glycerol-phosphate synthase subunit HisH: DIR46_14390.
Step 6: D-erythro-1-(Imidazol-4-yl)glycerol 3-phosphate <=> 3-(Imidazol-4-yl)-2-oxopropyl phosphate. D-erythro-1-(Imidazol-4-yl)glycerol 3-phosphate <=> 3-(Imidazol-4-yl)-2-oxopropyl phosphate + H2O (R03457, EC 4.2.1.19). Catalysed by imidazoleglycerol-phosphate dehydratase: DIR46_14385.
Step 7: 3-(Imidazol-4-yl)-2-oxopropyl phosphate <=> L-Histidinol phosphate. L-Histidinol phosphate + 2-Oxoglutarate <=> 3-(Imidazol-4-yl)-2-oxopropyl phosphate + L-Glutamate (R03243, EC 2.6.1.9). Catalysed by histidinol-phosphate aminotransferase: DIR46_06165, DIR46_14380.
Step 8: L-Histidinol phosphate <=> L-Histidinol. L-Histidinol phosphate + H2O <=> L-Histidinol + Orthophosphate (R03013, EC 3.1.3.15). Catalysed by histidinol-phosphatase: hisN (DIR46_19935).
Step 9: L-Histidinol <=> L-Histidinal. L-Histidinol + NAD+ <=> L-Histidinal + NADH + H+ (R03012, EC 1.1.1.23). Catalysed by histidinol dehydrogenase: hisD (DIR46_14370).
Step 10: L-Histidinal <=> L-Histidine. L-Histidinal + H2O + NAD+ <=> L-Histidine + NADH + H+ (R01163, EC 1.1.1.23). Catalysed by histidinol dehydrogenase: hisD.

[Reaction sequence 3]
Step 1: L-Glutamate <=> L-Glutamyl-tRNA(Glu). tRNA(Glu) + L-Glutamate + ATP <=> L-Glutamyl-tRNA(Glu) + Diphosphate + AMP (R05578, EC 6.1.1.17). Catalysed by glutamyl-tRNA synthetase: DIR46_22270.
Step 2: L-Glutamyl-tRNA(Glu) <=> (S)-4-Amino-5-oxopentanoate. L-Glutamyl-tRNA(Glu) + NADPH + H+ <=> (S)-4-Amino-5-oxopentanoate + tRNA(Glu) + NADP+ (R04109, EC 1.2.1.70). Catalysed by glutamyl-tRNA reductase: DIR46_13325.
Step 3: (S)-4-Amino-5-oxopentanoate <=> 5-Aminolevulinate. 5-Aminolevulinate <=> (S)-4-Amino-5-oxopentanoate (R02272, EC 5.4.3.8). Catalysed by glutamate-1-semialdehyde 2,1-aminomutase: hemL (DIR46_17200).
Step 4: 5-Aminolevulinate <=> Porphobilinogen. 2 5-Aminolevulinate <=> Porphobilinogen + 2 H2O (R00036, EC 4.2.1.24). Catalysed by porphobilinogen synthase: DIR46_11735.
Step 5: Porphobilinogen <=> Hydroxymethylbilane. 4 Porphobilinogen + H2O <=> Hydroxymethylbilane + 4 Ammonia (R00084, EC 2.5.1.61). Catalysed by hydroxymethylbilane synthase: DIR46_04400.
Step 6: Hydroxymethylbilane <=> Uroporphyrinogen III. Hydroxymethylbilane <=> Uroporphyrinogen III + H2O (R03165, EC 4.2.1.75). Catalysed by uroporphyrinogen-III synthase: DIR46_04395.
Step 7: Uroporphyrinogen III <=> Coproporphyrinogen III. Uroporphyrinogen III <=> Coproporphyrinogen III + 4 CO2 (R03197, EC 4.1.1.37). Catalysed by uroporphyrinogen decarboxylase: DIR46_14455.
Step 8: Coproporphyrinogen III <=> Protoporphyrinogen IX. Coproporphyrinogen III + Oxygen <=> Protoporphyrinogen IX + 2 CO2 + 2 H2O (R03220, EC 1.3.3.3). Catalysed by coproporphyrinogen III oxidase: DIR46_17940. Alternatively: Coproporphyrinogen III + 2 S-Adenosyl-L-methionine <=> Protoporphyrinogen IX + 2 CO2 + 2 L-Methionine + 2 5'-Deoxyadenosine (R06895, EC 1.3.98.3). Catalysed by oxygen-independent coproporphyrinogen III oxidase: hemN (DIR46_23440).
Step 9: Protoporphyrinogen IX => Protoporphyrin. Protoporphyrinogen IX + 3 Acceptor <=> Protoporphyrin + 3 Reduced acceptor (R12605, EC 1.3.99.-). Catalysed by protoporphyrinogen IX oxidase: DIR46_15660.
Step 10: Protoporphyrin <=> Heme. Protoporphyrin + Fe2+ <=> Heme + 2 H+ (R00310, EC 4.98.1.1). Catalysed by protoporphyrin/coproporphyrin ferrochelatase: DIR46_15940.

[Reaction sequence 4]
Step 1: GTP <=> 2,5-Diamino-6-(5-phospho-D-ribosylamino)pyrimidin-4(3H)-one. GTP + 4 H2O <=> Formate + 2,5-Diamino-6-(5-phospho-D-ribosylamino)pyrimidin-4(3H)-one + 2 Orthophosphate (R00425, EC 3.5.4.25). Catalysed by GTP cyclohydrolase II: ribA (DIR46_21685); 3,4-dihydroxy 2-butanone 4-phosphate synthase / GTP cyclohydrolase II: ribB (DIR46_04910).
Step 2: 2,5-Diamino-6-(5-phospho-D-ribosylamino)pyrimidin-4(3H)-one <=> 5-Amino-6-(5'-phosphoribosylamino)uracil. 2,5-Diamino-6-(5-phospho-D-ribosylamino)pyrimidin-4(3H)-one + H2O <=> 5-Amino-6-(5'-phosphoribosylamino)uracil + Ammonia (R03459, EC 3.5.4.26). Catalysed by diaminohydroxyphosphoribosylaminopyrimidine deaminase / 5-amino-6-(5-phosphoribosylamino)uracil reductase: ribD (DIR46_04955).
Step 3: 5-Amino-6-(5'-phosphoribosylamino)uracil <=> 5-Amino-6-(5'-phospho-D-ribitylamino)uracil. 5-Amino-6-(5'-phospho-D-ribitylamino)uracil + NADP+ <=> 5-Amino-6-(5'-phosphoribosylamino)uracil + NADPH + H+ (R03458, EC 1.1.1.193). Catalysed by diaminohydroxyphosphoribosylaminopyrimidine deaminase / 5-amino-6-(5-phosphoribosylamino)uracil reductase: ribD.
Step 4: 5-Amino-6-(5'-phospho-D-ribitylamino)uracil <=> 5-Amino-6-(1-D-ribitylamino)uracil. 5-Amino-6-(5'-phospho-D-ribitylamino)uracil + H2O <=> 5-Amino-6-(1-D-ribitylamino)uracil + Orthophosphate (R07280, EC 3.1.3.104). Catalysed by FMN hydrolase / 5-amino-6-(5-phospho-D-ribitylamino)uracil phosphatase: DIR46_15610.
Step 5: New starting compound: D-Ribulose 5-phosphate <=> L-3,4-Dihydroxybutan-2-one 4-phosphate. D-Ribulose 5-phosphate <=> L-3,4-Dihydroxybutan-2-one 4-phosphate + Formate (R07281, EC 4.1.99.12). Catalysed by 3,4-dihydroxy 2-butanone 4-phosphate synthase: ribB (DIR46_15890); 3,4-dihydroxy 2-butanone 4-phosphate synthase / GTP cyclohydrolase II: ribB.
Step 6: 5-Amino-6-(1-D-ribitylamino)uracil + L-3,4-Dihydroxybutan-2-one 4-phosphate <=> 6,7-Dimethyl-8-(D-ribityl)lumazine. 5-Amino-6-(1-D-ribitylamino)uracil + L-3,4-Dihydroxybutan-2-one 4-phosphate <=> 6,7-Dimethyl-8-(D-ribityl)lumazine + 2 H2O + Orthophosphate (R04457, EC 2.5.1.78). Catalysed by 6,7-dimethyl-8-ribityllumazine synthase: DIR46_04905.
Step 7: 6,7-Dimethyl-8-(D-ribityl)lumazine <=> Riboflavin. 2 6,7-Dimethyl-8-(D-ribityl)lumazine <=> Riboflavin + 5-Amino-6-(1-D-ribitylamino)uracil (R00066, EC 2.5.1.9). Catalysed by riboflavin synthase: DIR46_04950.
Step 8: Riboflavin <=> FMN. ATP + Riboflavin <=> ADP + FMN (R00549, EC 2.7.1.26). Catalysed by riboflavin kinase / FMN adenylyltransferase: DIR46_19025.
Step 9: FMN <=> FAD. ATP + FMN <=> Diphosphate + FAD (R00161, EC 2.7.7.2). Catalysed by riboflavin kinase / FMN adenylyltransferase: DIR46_19025.

[Reaction sequence 5]
Step 1: Chorismate <=> 4-Hydroxybenzoate. 4-Hydroxybenzoate + Pyruvate <=> Chorismate (R01302, EC 4.1.3.40). Catalysed by chorismate lyase: DIR46_17170.
Step 2: 4-Hydroxybenzoate + all-trans-Polyprenyl diphosphate <=> 4-Hydroxy-3-polyprenylbenzoate. all-trans-Polyprenyl diphosphate + 4-Hydroxybenzoate <=> 4-Hydroxy-3-polyprenylbenzoate + Diphosphate (R05000, EC 2.5.1.39). Catalysed by 4-hydroxybenzoate polyprenyltransferase: DIR46_09395.
Step 3: 4-Hydroxy-3-polyprenylbenzoate <=> 2-Polyprenylphenol. 2-Polyprenylphenol + CO2 <=> 4-Hydroxy-3-polyprenylbenzoate (R04985, EC 4.1.1.98). Catalysed by 4-hydroxy-3-polyprenylbenzoate decarboxylase: DIR46_04890; flavin prenyltransferase: DIR46_14235.
Step 4: 2-Polyprenylphenol <=> 2-Polyprenyl-6-hydroxyphenol. 2-Polyprenylphenol + NADPH + H+ + Oxygen <=> 2-Polyprenyl-6-hydroxyphenol + NADP+ + H2O (R08768, EC 1.14.13.240). Catalysed by 2-polyprenylphenol 6-hydroxylase: DIR46_10530.
Step 5: 2-Polyprenyl-6-hydroxyphenol <=> 2-Polyprenyl-6-methoxyphenol. 2-Polyprenyl-6-hydroxyphenol + S-Adenosyl-L-methionine <=> 2-Polyprenyl-6-methoxyphenol + S-Adenosyl-L-homocysteine (R08769, EC 2.1.1.222). Catalysed by 2-polyprenyl-6-hydroxyphenyl methylase / 3-demethylubiquinone-9 3-methyltransferase: DIR46_06195.
Step 6: 2-Polyprenyl-6-methoxyphenol <=> 2-Methoxy-6-all-trans-polyprenyl-1,4-benzoquinol. 2-Polyprenyl-6-methoxyphenol + Oxygen <=> 2-Methoxy-6-all-trans-polyprenyl-1,4-benzoquinol + H2O (R12658, EC 1.14.13.-). Catalysed by 2-octaprenyl-6-methoxyphenol hydroxylase: DIR46_15555.
Step 7: 2-Methoxy-6-all-trans-polyprenyl-1,4-benzoquinol <=> 5-Methoxy-2-methyl-3-(all-trans-polyprenyl)benzene-1,4-diol. S-Adenosyl-L-methionine + 2-Methoxy-6-all-trans-polyprenyl-1,4-benzoquinol <=> S-Adenosyl-L-homocysteine + 5-Methoxy-2-methyl-3-(all-trans-polyprenyl)benzene-1,4-diol (R09737, EC 2.1.1.201). Catalysed by demethylmenaquinone methyltransferase / 2-methoxy-6-polyprenyl-1,4-benzoquinol methylase: DIR46_11395.
Step 8: 5-Methoxy-2-methyl-3-(all-trans-polyprenyl)benzene-1,4-diol <=> 3-Demethylubiquinol. 5-Methoxy-2-methyl-3-(all-trans-polyprenyl)benzene-1,4-diol + Reduced acceptor + Oxygen <=> 3-Demethylubiquinol + Acceptor + H2O (R12067, EC 1.14.99.60). Catalysed by 3-demethoxyubiquinol 3-hydroxylase: DIR46_09850.
Step 9: 3-Demethylubiquinol <=> Ubiquinol. S-Adenosyl-L-methionine + 3-Demethylubiquinol <=> S-Adenosyl-L-homocysteine + Ubiquinol (R12657, EC 2.1.1.64). Catalysed by 2-polyprenyl-6-hydroxyphenyl methylase / 3-demethylubiquinone-9 3-methyltransferase: DIR46_06195.

[Reaction sequence 6]
Step 1: Phosphoenolpyruvate + D-Erythrose 4-phosphate <=> 2-Dehydro-3-deoxy-D-arabino-heptonate 7-phosphate. Phosphoenolpyruvate + D-Erythrose 4-phosphate + H2O <=> 2-Dehydro-3-deoxy-D-arabino-heptonate 7-phosphate + Orthophosphate (R01826, EC 2.5.1.54). Catalysed by 3-deoxy-7-phosphoheptulonate synthase: DIR46_08115, DIR46_17555.
Step 2: 2-Dehydro-3-deoxy-D-arabino-heptonate 7-phosphate <=> 3-Dehydroquinate. 2-Dehydro-3-deoxy-D-arabino-heptonate 7-phosphate <=> 3-Dehydroquinate + Orthophosphate (R03083, EC 4.2.3.4). Catalysed by shikimate kinase / 3-dehydroquinate synthase: DIR46_11650.
Step 3: 3-Dehydroquinate <=> 3-Dehydroshikimate. 3-Dehydroquinate <=> 3-Dehydroshikimate + H2O (R03084, EC 4.2.1.10). Catalysed by 3-dehydroquinate dehydratase II: aroQ (DIR46_17145).
Step 4: 3-Dehydroshikimate <=> Shikimate. Shikimate + NADP+ <=> 3-Dehydroshikimate + NADPH + H+ (R02413, EC 1.1.1.25). Catalysed by shikimate dehydrogenase: DIR46_17185.
Step 5: Shikimate <=> Shikimate 3-phosphate. ATP + Shikimate <=> ADP + Shikimate 3-phosphate (R02412, EC 2.7.1.71). Catalysed by shikimate kinase / 3-dehydroquinate synthase: DIR46_11650.
Step 6: Shikimate 3-phosphate <=> 5-O-(1-Carboxyvinyl)-3-phosphoshikimate. Phosphoenolpyruvate + Shikimate 3-phosphate <=> Orthophosphate + 5-O-(1-Carboxyvinyl)-3-phosphoshikimate (R03460, EC 2.5.1.19). Catalysed by 3-phosphoshikimate 1-carboxyvinyltransferase: aroA (DIR46_06155).
Step 7: 5-O-(1-Carboxyvinyl)-3-phosphoshikimate <=> Chorismate. 5-O-(1-Carboxyvinyl)-3-phosphoshikimate <=> Chorismate + Orthophosphate (R01714, EC 4.2.3.5). Catalysed by chorismate synthase: DIR46_01435.

[Reaction sequence 7]
Step 1: Chorismate <=> Anthranilate. Chorismate + Ammonia <=> Anthranilate + Pyruvate + H2O (R00985, EC 4.1.3.27). Catalysed by anthranilate synthase component I: DIR46_10460; anthranilate synthase component II: DIR46_10465. Alternatively: Chorismate + L-Glutamine <=> Anthranilate + Pyruvate + L-Glutamate (R00986, EC 4.1.3.27). Catalysed by anthranilate synthase component I: DIR46_10460; anthranilate synthase component II: DIR46_10465.
Step 2: Anthranilate <=> N-(5-Phospho-D-ribosyl)anthranilate. N-(5-Phospho-D-ribosyl)anthranilate + Diphosphate <=> Anthranilate + 5-Phospho-alpha-D-ribose 1-diphosphate (R01073, EC 2.4.2.18). Catalysed by anthranilate phosphoribosyltransferase: trpD (DIR46_10470).
Step 3: N-(5-Phospho-D-ribosyl)anthranilate <=> 1-(2-Carboxyphenylamino)-1-deoxy-D-ribulose 5-phosphate (R03509, EC 5.3.1.24). Catalysed by phosphoribosylanthranilate isomerase: DIR46_20415.
Step 4: 1-(2-Carboxyphenylamino)-1-deoxy-D-ribulose 5-phosphate <=> Indoleglycerol phosphate. 1-(2-Carboxyphenylamino)-1-deoxy-D-ribulose 5-phosphate <=> Indoleglycerol phosphate + CO2 + H2O (R03508, EC 4.1.1.48). Catalysed by indole-3-glycerol phosphate synthase: DIR46_10475.
Step 5: Indoleglycerol phosphate <=> L-Tryptophan. L-Serine + Indoleglycerol phosphate <=> L-Tryptophan + D-Glyceraldehyde 3-phosphate + H2O (R02722, EC 4.2.1.20). Catalysed by tryptophan synthase alpha chain: DIR46_20425; tryptophan synthase beta chain: trpB (DIR46_20420).

[Reaction sequence 8]
Step 1: Acetyl-CoA + Oxaloacetate <=> Citrate. Citrate + CoA <=> Acetyl-CoA + H2O + Oxaloacetate (R00351, EC 2.3.3.1, 2.3.3.5). Catalysed by citrate synthase: gltA (DIR46_20740); 2-methylcitrate synthase: DIR46_05405.
Step 2: Citrate <=> cis-Aconitate. Citrate <=> cis-Aconitate + H2O (R01325, EC 4.2.1.3). Catalysed by aconitate hydratase: acnA (DIR46_20690).
Step 3: cis-Aconitate <=> Isocitrate. Isocitrate <=> cis-Aconitate + H2O (R01900, EC 4.2.1.3). Catalysed by aconitate hydratase: acnA.
Step 4: Isocitrate <=> Glyoxylate. Isocitrate <=> Succinate + Glyoxylate (R00479, EC 4.1.3.1). Catalysed by isocitrate/methylisocitrate lyase: DIR46_22560.
Step 5: Acetyl-CoA + Glyoxylate <=> (S)-Malate. (S)-Malate + CoA <=> Acetyl-CoA + H2O + Glyoxylate (R00472, EC 2.3.3.9). Catalysed by malate synthase: DIR46_01395.
Step 6: (S)-Malate <=> Oxaloacetate. (S)-Malate + NAD+ <=> Oxaloacetate + NADH + H+ (R00342, EC 1.1.1.37). Catalysed by malate dehydrogenase: DIR46_20705.

[Reaction sequence 9]
Step 1: L-Aspartate <=> 4-Phospho-L-aspartate. ATP + L-Aspartate <=> ADP + 4-Phospho-L-aspartate (R00480, EC 2.7.2.4). Catalysed by aspartate kinase: DIR46_03395.
Step 2: 4-Phospho-L-aspartate <=> L-Aspartate 4-semialdehyde. L-Aspartate 4-semialdehyde + Orthophosphate + NADP+ <=> 4-Phospho-L-aspartate + NADPH + H+ (R02291, EC 1.2.1.11). Catalysed by aspartate-semialdehyde dehydrogenase: asd (DIR46_20400).
Step 3: L-Aspartate 4-semialdehyde <=> L-Homoserine. L-Homoserine + NAD+ <=> L-Aspartate 4-semialdehyde + NADH + H+ (R01773, EC 1.1.1.3). Catalysed by homoserine dehydrogenase: DIR46_20565. Alternatively: L-Homoserine + NADP+ <=> L-Aspartate 4-semialdehyde + NADPH + H+ (R01775, EC 1.1.1.3). Catalysed by homoserine dehydrogenase: DIR46_20565.
Step 4: L-Homoserine <=> O-Phospho-L-homoserine. ATP + L-Homoserine <=> ADP + O-Phospho-L-homoserine (R01771, EC 2.7.1.39). Catalysed by homoserine kinase type II: DIR46_09565.
Step 5: O-Phospho-L-homoserine <=> L-Threonine. O-Phospho-L-homoserine + H2O <=> L-Threonine + Orthophosphate (R01466, EC 4.2.3.1). Catalysed by threonine synthase: DIR46_01265.

[Reaction sequence 10 (genes listed for only part of it)]
Step 1: Geranylgeranyl diphosphate <=> Prephytoene diphosphate. 2 Geranylgeranyl diphosphate <=> Diphosphate + Prephytoene diphosphate (R02065, EC 2.5.1.32). Catalysed by 15-cis-phytoene synthase: hpnD (DIR46_01175), DIR46_08620.
Step 2: Prephytoene diphosphate <=> 15-cis-Phytoene. Prephytoene diphosphate <=> Diphosphate + 15-cis-Phytoene (R04218, EC 2.5.1.32). Catalysed by 15-cis-phytoene synthase: hpnD, DIR46_08620.
Step 3: 15-cis-Phytoene <=> 15,9'-dicis-Phytofluene. Reaction R09653. No gene is listed for this step.
Step 4: 15,9'-dicis-Phytofluene <=> 9,15,9'-tricis-zeta-Carotene. Reaction R09654. No gene is listed for this step.
Step 5: 9,15,9'-tricis-zeta-Carotene <=> 9,9'-dicis-zeta-Carotene. Reaction R09655. No gene is listed for this step.
Step 6: 9,9'-dicis-zeta-Carotene <=> 7,9,9'-tricis-Neurosporene. Reaction R09656. No gene is listed for this step.
Step 7: 7,9,9'-tricis-Neurosporene <=> 7,9,7',9'-tetracis-Lycopene. Reaction R09658. No gene is listed for this step.
Step 8: 7,9,7',9'-tetracis-Lycopene <=> Lycopene. Reaction R07512. No gene is listed for this step.
Step 9: From the product of step 2: 15-cis-Phytoene <=> all-trans-Phytofluene. 15-cis-Phytoene + Acceptor <=> all-trans-Phytofluene + Reduced acceptor (R09692, EC 1.3.99.28, 1.3.99.29, 1.3.99.31). Catalysed by phytoene desaturase: DIR46_08615.
Step 10: all-trans-Phytofluene <=> all-trans-zeta-Carotene. all-trans-Phytofluene + Acceptor <=> all-trans-zeta-Carotene + Reduced acceptor (R04787, EC 1.3.99.28, 1.3.99.29, 1.3.99.31). Catalysed by phytoene desaturase: DIR46_08615.
Step 11: all-trans-zeta-Carotene <=> all-trans-Neurosporene. all-trans-zeta-Carotene + Reduced acceptor + Oxygen <=> all-trans-Neurosporene + 2 H2O + Acceptor (R04798, EC 1.3.99.26, 1.3.99.28, 1.3.99.31). Catalysed by phytoene desaturase: DIR46_08615.
Step 12: all-trans-Neurosporene <=> Lycopene. all-trans-Neurosporene + Reduced acceptor + Oxygen <=> Lycopene + Acceptor + 2 H2O (R04800, EC 1.3.99.26, 1.3.99.31). Catalysed by phytoene desaturase: DIR46_08615.

[Reaction sequence 11]
Step 1: 3-Methyl-2-oxobutanoic acid + Acetyl-CoA <=> alpha-Isopropylmalate. alpha-Isopropylmalate + CoA <=> Acetyl-CoA + 3-Methyl-2-oxobutanoic acid + H2O (R01213, EC 2.3.3.13). Catalysed by 2-isopropylmalate synthase: leuA (DIR46_14895).
Step 2: alpha-Isopropylmalate <=> (2R,3S)-3-Isopropylmalate. alpha-Isopropylmalate <=> 2-Isopropylmaleate + H2O (R03968, EC 4.2.1.33). Catalysed by 3-isopropylmalate/(R)-2-methylmalate dehydratase large subunit: leuC (DIR46_20385); 3-isopropylmalate/(R)-2-methylmalate dehydratase small subunit: leuD (DIR46_20390). Then: (2R,3S)-3-Isopropylmalate <=> 2-Isopropylmaleate + H2O (R04001, EC 4.2.1.33). Catalysed by 3-isopropylmalate/(R)-2-methylmalate dehydratase large subunit: leuC; 3-isopropylmalate/(R)-2-methylmalate dehydratase small subunit: leuD.
Step 3: (2R,3S)-3-Isopropylmalate => 4-Methyl-2-oxopentanoate. (2R,3S)-3-Isopropylmalate + NAD+ <=> (2S)-2-Isopropyl-3-oxosuccinate + NADH + H+ (R04426, EC 1.1.1.85). Catalysed by 3-isopropylmalate dehydrogenase: leuB (DIR46_20395). Then: 4-Methyl-2-oxopentanoate + CO2 <=> (2S)-2-Isopropyl-3-oxosuccinate (R01652). Non-enzymatic.

[Reaction sequence 12]
Step 1: D-Glucose 1-phosphate <=> dTDP-glucose. dTTP + D-Glucose 1-phosphate <=> Diphosphate + dTDP-glucose (R02328, EC 2.7.7.24). Catalysed by glucose-1-phosphate thymidylyltransferase: rfbA (DIR46_19215).
Step 2: dTDP-glucose <=> dTDP-4-oxo-6-deoxy-D-glucose. dTDP-glucose <=> dTDP-4-oxo-6-deoxy-D-glucose + H2O (R06513, EC 4.2.1.46). Catalysed by dTDP-glucose 4,6-dehydratase: rfbB (DIR46_19205).
Step 3: dTDP-4-oxo-6-deoxy-D-glucose <=> dTDP-4-dehydro-beta-L-rhamnose (R06514, EC 5.1.3.13). Catalysed by dTDP-4-dehydrorhamnose 3,5-epimerase: rfbC (DIR46_19220).
Step 4: dTDP-4-dehydro-beta-L-rhamnose <=> dTDP-L-rhamnose. dTDP-L-rhamnose + NADP+ <=> dTDP-4-dehydro-beta-L-rhamnose + NADPH + H+ (R02777, EC 1.1.1.133). Catalysed by dTDP-4-dehydrorhamnose reductase: DIR46_06495, DIR46_17870, DIR46_19210.

[Reaction sequence 13]
Step 1: Lycopene <=> gamma-Carotene (R05341, EC 5.5.1.19). Catalysed by lycopene beta-cyclase: crtY (DIR46_08610).
Step 2: gamma-Carotene <=> beta-Carotene (R03824, EC 5.5.1.19). Catalysed by lycopene beta-cyclase: crtY.
Step 3: beta-Carotene <=> beta-Cryptoxanthin. beta-Carotene + 2 Reduced ferredoxin + H+ + Oxygen <=> beta-Cryptoxanthin + 2 Oxidized ferredoxin + H2O (R07558, EC 1.14.15.24). Catalysed by beta-carotene 3-hydroxylase: DIR46_08625.
Step 4: beta-Cryptoxanthin <=> Zeaxanthin. beta-Cryptoxanthin + 2 Reduced ferredoxin + H+ + Oxygen <=> Zeaxanthin + 2 Oxidized ferredoxin + H2O (R07559, EC 1.14.15.24). Catalysed by beta-carotene 3-hydroxylase: DIR46_08625.

[Reaction sequence 14]
Step 1: Chorismate <=> Prephenate (R01715, EC 5.4.99.5). Catalysed by chorismate mutase / prephenate dehydratase: DIR46_06170.
Step 2: Prephenate <=> Phenylpyruvate. Prephenate <=> Phenylpyruvate + H2O + CO2 (R01373, EC 4.2.1.51). Catalysed by chorismate mutase / prephenate dehydratase: DIR46_06170.
Step 3: Phenylpyruvate <=> L-Phenylalanine. L-Phenylalanine + 2-Oxoglutarate <=> Phenylpyruvate + L-Glutamate (R00694, EC 2.6.1.1, 2.6.1.57, 2.6.1.9). Catalysed by aspartate aminotransferase: DIR46_23660; histidinol-phosphate aminotransferase: DIR46_06165, DIR46_14380; aromatic-amino-acid transaminase: DIR46_21040.

[Reaction sequence 15]
Step 1: L-Serine <=> O-Acetyl-L-serine. L-Serine + Acetyl-CoA <=> O-Acetyl-L-serine + CoA (R00586, EC 2.3.1.30). Catalysed by serine O-acetyltransferase: cysE (DIR46_03470), DIR46_10585.
Step 2: O-Acetyl-L-serine + Hydrogen sulfide <=> L-Cysteine. O-Acetyl-L-serine + Hydrogen sulfide <=> L-Cysteine + Acetate (R00897, EC 2.5.1.47). Catalysed by cysteine synthase: cysK (DIR46_16285).

[Reaction sequence 16]
Step 1: D-Glyceraldehyde 3-phosphate + Pyruvate <=> 1-Deoxy-D-xylulose 5-phosphate. Pyruvate + D-Glyceraldehyde 3-phosphate <=> 1-Deoxy-D-xylulose 5-phosphate + CO2 (R05636, EC 2.2.1.7). Catalysed by 1-deoxy-D-xylulose-5-phosphate synthase: DIR46_09495.
Step 2: 1-Deoxy-D-xylulose 5-phosphate <=> 2-C-Methyl-D-erythritol 4-phosphate. 2-C-Methyl-D-erythritol 4-phosphate + NADP+ <=> 1-Deoxy-D-xylulose 5-phosphate + NADPH + H+ (R05688, EC 1.1.1.267). Catalysed by 1-deoxy-D-xylulose-5-phosphate reductoisomerase: DIR46_24430.
Step 3: 2-C-Methyl-D-erythritol 4-phosphate <=> 4-(Cytidine 5'-diphospho)-2-C-methyl-D-erythritol. 2-C-Methyl-D-erythritol 4-phosphate + CTP <=> 4-(Cytidine 5'-diphospho)-2-C-methyl-D-erythritol + Diphosphate (R05633, EC 2.7.7.60). Catalysed by 2-C-methyl-D-erythritol 4-phosphate cytidylyltransferase: DIR46_21610.
Step 4: 4-(Cytidine 5'-diphospho)-2-C-methyl-D-erythritol <=> 2-Phospho-4-(cytidine 5'-diphospho)-2-C-methyl-D-erythritol. 4-(Cytidine 5'-diphospho)-2-C-methyl-D-erythritol + ATP <=> 2-Phospho-4-(cytidine 5'-diphospho)-2-C-methyl-D-erythritol + ADP (R05634, EC 2.7.1.148). Catalysed by 4-diphosphocytidyl-2-C-methyl-D-erythritol kinase: DIR46_11605.
Step 5: 2-Phospho-4-(cytidine 5'-diphospho)-2-C-methyl-D-erythritol <=> 2-C-Methyl-D-erythritol 2,4-cyclodiphosphate. 2-Phospho-4-(cytidine 5'-diphospho)-2-C-methyl-D-erythritol <=> 2-C-Methyl-D-erythritol 2,4-cyclodiphosphate + CMP (R05637, EC 4.6.1.12). Catalysed by 2-C-methyl-D-erythritol 2,4-cyclodiphosphate synthase: DIR46_21615.

This pathway is Biosynthesis of secondary metabolites - Massilia oculi.
KEGG pathway mtim01110
Class: Pathway map
